A KEGG organism pathway
Organism: Loigolactobacillus coryniformis subsp. torquens (Prokaryotes > Bacteria > Bacilli > Loigolactobacillus)
Derived from the reference map by orthology, which does not show that the pathway is active here.

[Reaction sequence 1]
Step 1: Nitrate => Nitrite. Nitrite + Acceptor + H2O <=> Nitrate + Reduced acceptor (R00798, EC 1.7.99.-). Catalysed by nitrate reductase / nitrite oxidoreductase, alpha subunit: LC20004_01095; nitrate reductase / nitrite oxidoreductase, beta subunit: LC20004_01100; nitrate reductase gamma subunit: LC20004_01110.
Step 2: Nitrite => Ammonia. Ammonia + 2 H2O + 6 Oxidized ferredoxin <=> Nitrite + 6 Reduced ferredoxin + 6 H+ (R00790, EC 1.7.7.1). Catalysed by ferredoxin-nitrite reductase: LC20004_03850.

[Further reactions]
  Nitric oxide => Nitrous oxide. 2 Nitric oxide + 2 Ferrocytochrome c + 2 H+ <=> Nitrous oxide + 2 Ferricytochrome c + H2O (R00294, EC 1.7.2.5). Catalysed by nitric oxide reductase subunit B: LC20004_12880.
  Nitrate => Nitrite. Nitrate + Hydroquinone <=> Nitrite + Quinone + H2O (R09497, EC 1.7.5.1). Catalysed by nitrate reductase / nitrite oxidoreductase, alpha subunit: LC20004_01095; nitrate reductase / nitrite oxidoreductase, beta subunit: LC20004_01100; nitrate reductase gamma subunit: LC20004_01110.

Name of this pathway: Nitrogen cycle - Loigolactobacillus coryniformis subsp. torquens
KEGG pathway lcy01310
Class: Pathway map
